Fructose and mannose metabolism in Lactococcus lactis subsp lactis IO 1
Subsystem of AGORA2 Lactococcus lactis subsp lactis IO 1, a genome-scale metabolic model of Lactococcus lactis subsp lactis IO 1, version 2.01. It holds 7 reactions and 8 genes.
Reactions are grouped by the subsystem they have in other AGORA2 strains.

1. D-Fructose 1-Phosphate D-Glyceraldehyde-3-Phosphate-Lyase (FBA2), EC 4.1.2.13
   D-Fructose 1-phosphate ⇌ Dihydroxyacetone phosphate + D-Glyceraldehyde  (cytoplasm)
   Genes: LILO_RS09870 or LILO_RS06650

2. Hexokinase (D-Mannose:ATP) (HEX4), EC 2.7.1.1, 2.7.1.7
   ATP + D-Mannose → ADP + H+ + D-Mannose 6-phosphate  (cytoplasm)

3. Mannose-6-Phosphate Isomerase (MAN6PI), EC 5.3.1.8
   D-Mannose 6-phosphate ⇌ D-Fructose 6-phosphate  (cytoplasm)
   Genes: LILO_RS03745

4. D-Fructose-6-phosphate D-erythrose-4-phosphate-lyase (F6PE4PL), EC 4.1.2.22
   D-Fructose 6-phosphate + phosphate → Acetyl phosphate + D-Erythrose 4-phosphate + H2O  (cytoplasm)
   Genes: LILO_RS07350

5. mannitol-1-phosphate 5-dehydrogenase (M1PD), EC 1.1.1.17
   D-Mannitol 1-phosphate + NAD+ ⇌ D-Fructose 6-phosphate + H+ + NADH  (cytoplasm)
   Genes: LILO_RS00170

6. xylose isomerase (XYLI2), EC 5.3.1.5
   D-glucose ⇌ D-Fructose  (cytoplasm)
   Genes: LILO_RS07400

7. Hexokinase (D-Fructose:ATP) (HEX7), EC 2.7.1.1, 2.7.1.4
   ATP + D-Fructose → ADP + D-Fructose 6-phosphate + H+  (cytoplasm)
   Genes: LILO_RS03100 or LILO_RS07280

Genes: LILO_RS07350, LILO_RS09870, LILO_RS06650, LILO_RS03100, LILO_RS07280, LILO_RS00170, LILO_RS03745, LILO_RS07400